# Sulfur cycle - Curtobacterium sp. SGAir0471
KEGG pathway cug01320
Organism: Curtobacterium sp. SGAir0471 (Prokaryotes > Bacteria > Actinomycetota > Curtobacterium)
Derived from the reference map by orthology, which does not show that the pathway is active here.
Class: Pathway map

Sulfur is one of the six most common chemical elements CHNOPS that constitute living organisms. This map shows a biogeochemical cycle of sulfur compounds and how different microorganisms are responsible for chemical transformations under different environments including atmospheric, hydrospheric and lithospheric environments. Details of chemical reactions and responsible enzymes are shown in map00920 for Sulfur metabolism. Here chemical transformations are represented by KEGG modules, including sulfur reduction from elemental sulfur to hydrogen sulfide by sulfur-reducing bacteria and archaea, sulfide oxidation from hydrogen sulfide to elemental sulfur by sulfur-oxidizing phototrophs, sulfur oxidataion from thiosulfate to sulfate by sulfur-oxidizing chemotrophs, dissimilatory sulfate reduction by sulfate-reducing bacteria and archaea, and assimilatory sulfate reduction by both prokaryotes and eukaryotes excluding animals.

Reactions:
Sulfite => Hydrogen sulfide. Hydrogen sulfide + 3 NADP+ + 3 H2O <=> Sulfite + 3 NADPH + 3 H+ (R00858, EC 1.8.1.2). Catalysed by sulfite reductase (NADPH) flavoprotein alpha-component: C1N91_13290.
Hydrogen sulfide => L-Cysteine. O-Acetyl-L-serine + Hydrogen sulfide <=> L-Cysteine + Acetate (R00897, EC 2.5.1.47). Catalysed by cysteine synthase: cysK (C1N91_11785).

Modules complete in this genome:
Cysteine biosynthesis, serine => cysteine (M00021)
